SRR9206390.asm1 (Gibbons-Lab/2021_microbiome_course_data): Pyrimidine catabolism
Organism: an organism or community that the file does not name
3 reactions and 3 genes.
The model file names no subsystems; reactions are grouped by the subsystem or pathway that their identifiers have in BiGG, VMH, KEGG or MetaCyc, so a group may be only a fragment of its pathway.

reaction | equation | compartment | EC | gene rule | PMID
DHPM2: Dihydropyrimidinase (dihydrothymine) | 5,6-Dihydrothymine + H2O => 3-Ureidoisobutyrate + H+ | cytosol | 3.5.2.2 | k141_64_175 | -
DURAD: Dihydrouracil dehydrogenase (NADP) | 5,6-dihydrouracil + NADP+ <=> H+ + NADPH + Uracil | cytosol | 1.3.1.2 | k141_20_121 or (k141_20_121 and k141_43_151) | -
DURAD2: Dihydrothymin dehydrogenase (NADP) | 5,6-Dihydrothymine + NADP+ <=> H+ + NADPH + Thymine | cytosol | 1.3.1.2 | k141_20_121 or (k141_20_121 and k141_43_151) | -